One subsystem of Generic genome-scale metabolic model of Homo sapiens (saracardoso/Metabolic_Models), a genome-scale metabolic model of Homo sapiens: 13 reactions and 10 genes.

- 4(R),8-dimethyl-nonanoyl-CoA + FAD => 4(R),8-dimethyl-trans-2-nonenoyl-CoA + FADH2 in the mitochondria. Medium-Chain Acyl Coenzyme A Dehydrogenase (EC 1.3.8.7, 1.3.8.8), encoded by ACADL or ACADM. PMID 10407780, 9819701, 9469587, 10407780, 9819701, 9469587.
- 4(R),8-dimethyl-trans-2-nonenoyl-CoA + H2O => 3(S)-hydroxy-4(R),8-dimethyl-nonanoyl-CoA in the mitochondria. HMR_3523 (EC 4.2.1.17), encoded by HADHA and EHHADH and ECHS1. PMID 10407780, 9819701, 9469587, 10407780, 9819701, 9469587.
- 3(S)-hydroxy-4(R),8-dimethyl-nonanoyl-CoA + NAD+ => 3-oxo-4(R),8-dimethyl-nonanoyl-CoA + H+ + NADH in the mitochondria. HMR_3524 (EC 1.1.1.35, 1.1.1.211), encoded by HSD17B10 and HADHA and HADH. PMID 10407780, 9819701, 9469587, 10407780, 9819701, 9469587.
- 3-oxo-4(R),8-dimethyl-nonanoyl-CoA + CoA => 2(R),6-dimethyl-heptanoyl-CoA + acetyl-CoA in the mitochondria. HMR_3525 (EC 2.3.1.16, 1.1.1.211), encoded by HADHA and HADHB and ACAA2. PMID 10407780, 9819701, 9469587, 10407780, 9819701, 9469587.
- 2(R),6-dimethyl-heptanoyl-CoA => 2(S),6-dimethyl-heptanoyl-CoA in the mitochondria. HMR_3526 (EC 5.1.99.4), encoded by AMACR. PMID 10407780, 9819701, 9469587, 10407780, 9819701, 9469587.
- 2(S),6-dimethyl-heptanoyl-CoA + FAD => 2,6-dimethyl-trans-2-heptenoyl-CoA + FADH2 in the mitochondria. HMR_3527 (EC 1.3.8.7, 1.3.8.8), encoded by ACADL or ACADM. PMID 10407780, 9819701, 9469587, 9819701, 9469587, 10407780.
- 2,6-dimethyl-trans-2-heptenoyl-CoA + H2O => 3(S)-hydroxy-2(S),6-dimethyl-heptanoyl-CoA in the mitochondria. HMR_3528 (EC 4.2.1.17), encoded by HADHA and EHHADH and ECHS1. PMID 9469587, 10407780, 9819701, 9469587, 10407780, 9819701.
- 3(S)-hydroxy-2(S),6-dimethyl-heptanoyl-CoA + NAD+ => 3-oxo-(2S)-methylisocapryloyl-CoA + H+ + NADH in the mitochondria. HMR_3529 (EC 1.1.1.35, 1.1.1.211), encoded by HSD17B10 and HADHA and HADH. PMID 10407780, 9819701, 9469587, 10407780, 9819701, 9469587.
- 3-oxo-(2S)-methylisocapryloyl-CoA + CoA => 4-methyl-pentanoyl-CoA + propanoyl-CoA in the mitochondria. HMR_3530 (EC 2.3.1.16, 1.1.1.211), encoded by HADHA and HADHB and ACAA2. PMID 10407780, 9819701, 9469587, 10407780, 9819701, 9469587.
- 4-methyl-pentanoyl-CoA + FAD => 4-methyl-trans-2-pentenoyl-CoA + FADH2 in the mitochondria. HMR_3531 (EC 1.3.8.7, 1.3.8.8), encoded by ACADL or ACADM. PMID 9469587, 9819701, 9819701, 10407780, 10407780, 9469587.
- 4-methyl-trans-2-pentenoyl-CoA + H2O => 3(S)-hydroxy-4-methyl-pentanoyl-CoA in the mitochondria. HMR_3532 (EC 4.2.1.17), encoded by HADHA and EHHADH and ECHS1. PMID 10407780, 9819701, 9469587, 10407780, 9819701, 9469587.
- 3(S)-hydroxy-4-methyl-pentanoyl-CoA + NAD+ => 3-oxo-4-methyl-pentanoyl-CoA + H+ + NADH in the mitochondria. HMR_3533 (EC 1.1.1.35, 1.1.1.211), encoded by HSD17B10 and HADHA and HADH. PMID 10407780, 9819701, 9469587, 10407780, 9819701, 9469587.
- 3-oxo-4-methyl-pentanoyl-CoA + CoA => acetyl-CoA + isobutyryl-CoA in the mitochondria. HMR_3534 (EC 2.3.1.16, 1.1.1.211), encoded by HADHA and HADHB and ACAA2. PMID 10407780, 9819701, 9469587, 10407780, 9819701, 9469587.

Subsystem: Beta oxidation of branched-chain fatty acids (mitochondrial)